One subsystem of AGORA2 Escherichia coli MS 84 1, a genome-scale metabolic model of Escherichia coli MS 84 1, version 2.01: 16 reactions and 20 genes.

1. ATP:2-deoxy-5-hydroxymethylcytidine-5-diphosphate phosphotransferase
   2-Deoxy-5-hydroxymethylcytidine-5-diphosphate + ATP <=> 2-Deoxy-5-hydroxymethylcytidine-5-triphosphate + ADP  (cytosol)
   Genes: WP_000963837.1

2. Cytosine Deaminase, EC 3.5.4.1
   cytosine + H2O + H+ => Ammonium + uracil  (cytosol)
   Genes: (HMPREF9536_RS18210 or WP_001299008.1) or WP_001234778.1

3. Pyrimidine-Nucleoside Phosphorylase (Uracil), EC 2.4.2.2, 2.4.2.3
   phosphate + Uridine <=> alpha-D-Ribose 1-phosphate + uracil  (cytosol)
   Genes: WP_000045177.1 or HMPREF9536_RS15420

4. dCTP aminohydrolase (dUMP-forming)
   dCTP + 2 H2O => dUMP + Ammonium + Diphosphate  (cytosol)
   Genes: WP_000553564.1 or HMPREF9536_RS23125

5. 5-Nucleotidase (dUMP), EC 3.1.3.5, 3.1.3.89
   dUMP + H2O => Deoxyuridine + phosphate  (cytosol)
   Genes: HMPREF9536_RS18890 or HMPREF9536_RS04825

6. Dihydropyrimidinase (5, 6-Dihydrouracil), EC 3.5.2.2
   5,6-dihydrouracil + H2O => N-carbamoyl-beta-alaninate + H+  (cytosol)
   Genes: HMPREF9536_RS11960 or HMPREF9536_RS08000

7. Dihydropyrimidinase (Dihydrothymine), EC 3.5.2.2
   5,6-dihydrothymine + H2O => 3-Ureidoisobutyrate + H+  (cytosol)
   Genes: HMPREF9536_RS11960 or HMPREF9536_RS08000

8. DUTP Diphosphatase, EC 3.6.1.-, 3.6.1.23, 3.6.1.9
   dUTP + H2O => dUMP + H+ + Diphosphate  (cytosol)
   Genes: (WP_000976070.1 or HMPREF9536_RS00920) or (WP_001324525.1 or HMPREF9536_RS08745 or WP_001281927.1)

9. 5-Methylcytosine aminohydrolase, EC 3.5.4.1
   5-Methylcytosine + H2O + H+ => Ammonium + Thymine  (cytosol)
   Genes: (HMPREF9536_RS18210 or WP_001299008.1) or WP_001234778.1

10. Thymidine Phosphorylase, EC 2.4.2.2, 2.4.2.4
   phosphate + Thymidine <=> 2-Deoxy-D-ribose 1-phosphate + Thymine  (cytosol)
   Genes: WP_000477811.1 or HMPREF9536_RS10370

11. 5-Nucleotidase (UMP), EC 3.1.3.5
   H2O + UMP => phosphate + Uridine  (cytosol)
   Genes: HMPREF9536_RS18890

12. 5-Nucleotidase (dCMP), EC 3.1.3.5, 3.1.3.89
   dCMP + H2O => Deoxycytidine + phosphate  (cytosol)
   Genes: HMPREF9536_RS18890

13. Deoxycytidine Deaminase, EC 3.5.4.5
   Deoxycytidine + H2O + H+ => Deoxyuridine + Ammonium  (cytosol)
   Genes: (HMPREF9536_RS23125 or WP_000553564.1) or HMPREF9536_RS19100

14. 5-Nucleotidase (CMP), EC 3.1.3.5, 3.1.3.91
   CMP + H2O => Cytidine + phosphate  (cytosol)
   Genes: HMPREF9536_RS18890

15. Cytidine Deaminase, EC 3.5.4.5
   Cytidine + H2O + H+ => Ammonium + Uridine  (cytosol)
   Genes: (WP_000553564.1 or HMPREF9536_RS23125) or HMPREF9536_RS19100

16. 5-Nucleotidase (dTMP), EC 3.1.3.35, 3.1.3.5, 3.1.3.89
   dTMP + H2O => phosphate + Thymidine  (cytosol)
   Genes: HMPREF9536_RS18890

Subsystem: Pyrimidine catabolism